Reduced_model_CF_WT_P6_Bio142 (LewisLabUCSD/iCHO3K): NUCLEOTIDE SALVAGE PATHWAY
Organism: an organism or community that the file does not name
3 reactions and 2 genes.

1. adenine phosphoribosyltransferase, EC 2.4.2.7, 2.4.2.8
   adenine + 5-phospho-alpha-d-ribose 1-diphosphate -> amp c10h12n5o7p + diphosphate  (cytosol)
   Genes: Aprt

2. guanine phosphoribosyltransferase, EC 2.4.2.22, 2.4.2.7, 2.4.2.8
   5-phospho-alpha-d-ribose 1-diphosphate + guanine -> diphosphate + gmp c10h12n5o8p  (cytosol)
   Genes: Hprt1

3. hypoxanthine phosphoribosyltransferase (Hypoxanthine), EC 2.4.2.8
   5-phospho-alpha-d-ribose 1-diphosphate + hypoxanthine -> diphosphate + imp c10h11n4o8p  (cytosol)
   Genes: Hprt1

Genes: Aprt, Hprt1